One subsystem of iRC1080_updated (Total-RD/BioModTool), a genome-scale metabolic model of an organism or community that the file does not name: 14 reactions and 18 genes.

reaction | equation | compartment | EC | gene rule | PMID
cystathionine beta-lyase, cystine | H2O + L-Cystine → Ammonium + Pyruvate + Thiocysteine | chloroplast | 4.4.1.1, 4.4.1.8, 4.4.1. | CRv4_Au5.s16.g6444.t1 | -
cystathionine beta-lyase | H+ + Hydrogen sulfide + Ammonium + Pyruvate → L-Cysteine + H2O | chloroplast | 4.4.1.1, 4.4.1.28, 4.4.1.8 | CRv4_Au5.s16.g6444.t1 | -
cysteine dioxygenase | L-Cysteine + O2 → 3-Sulfino-L-alanine + H+ | chloroplast | 1.13.11.20 | CRv4_Au5.s3.g10432.t1 or CRv4_Au5.s3.g10641.t1 | -
aspartate aminotransferase, glutamate forming | 3-Sulfino-L-alanine + 2-Oxoglutarate → 3-Sulfinopyruvate + L-Glutamate | chloroplast | 2.6.1.1 | CRv4_Au5.s2.g8757.t1 or CRv4_Au5.s2.g9246.t1 | -
aspartate aminotransferase, cysteate forming | 2-Oxoglutarate + L-Cysteate ⇌ 3-Sulfopyruvate + L-Glutamate | chloroplast | 2.6.1.1 | CRv4_Au5.s2.g8757.t1 or CRv4_Au5.s2.g9246.t1 | -
aspartate aminotransferase, cysteine forming, mitochondria | L-Glutamate + Mercaptopyruvate → 2-Oxoglutarate + L-Cysteine | chloroplast | 2.6.1.1, 2.6.1.3 | CRv4_Au5.s2.g8757.t1 or CRv4_Au5.s2.g9246.t1 or CRv4_Au5.s6.g12556.t1 | -
cysteine---tRNA ligase | ATP + L-Cysteine + tRNA(Cys) → AMP + L-Cysteinyl-tRNA(Cys) + Diphosphate | cytosol | - | CRv4_Au5.s3.g10547.t1 or CRv4_Au5.s23.g9855.t1 | -
serine O-acetyltransferase | Acetyl-CoA + L-Serine → O-Acetyl-L-serine + Coenzyme A | chloroplast | 2.3.1.30 | CRv4_Au5.s17.g7321.t1 | -
cysteine synthase | O-Acetyl-L-serine + Hydrogen sulfide → Acetate + L-Cysteine | chloroplast | 2.5.1.47, 2.5.1.65 | CRv4_Au5.s16.g6345.t1 or CRv4_Au5.s16.g6764.t2 or CRv4_Au5.s3.g10608.t1 or CRv4_Au5.s8.g14815.t1 | -
cysteine synthase, thioredoxin | O-Acetyl-L-serine + Reduced thioredoxin + Thiosulfate → Acetate + L-Cysteine + H+ + HSO3- + Oxidized thioredoxin | chloroplast | - | (CRv4_Au5.s23.g9860.t1 and CRv4_Au5.s8.g14815.t1) or (CRv4_Au5.s23.g9860.t1 and CRv4_Au5.s16.g6345.t1) or (CRv4_Au5.s23.g9860.t1 and CRv4_Au5.s3.g10608.t1) or (CRv4_Au5.s23.g9860.t1 and CRv4_Au5.s16.g6764.t2) or (CRv4_Au5.s5.g12205.t1 and CRv4_Au5.s8.g14815.t1) or (CRv4_Au5.s5.g12205.t1 and CRv4_Au5.s16.g6345.t1) or (CRv4_Au5.s5.g12205.t1 and CRv4_Au5.s3.g10608.t1) or (CRv4_Au5.s5.g12205.t1 and CRv4_Au5.s16.g6764.t2) or (CRv4_Au5.s5.g12205.t2 and CRv4_Au5.s8.g14815.t1) or (CRv4_Au5.s5.g12205.t2 and CRv4_Au5.s16.g6345.t1) or (CRv4_Au5.s5.g12205.t2 and CRv4_Au5.s3.g10608.t1) or (CRv4_Au5.s5.g12205.t2 and CRv4_Au5.s16.g6764.t2) or (CRv4_Au5.s14.g5492.t1 and CRv4_Au5.s8.g14815.t1) or (CRv4_Au5.s14.g5492.t1 and CRv4_Au5.s16.g6345.t1) or (CRv4_Au5.s14.g5492.t1 and CRv4_Au5.s3.g10608.t1) or (CRv4_Au5.s14.g5492.t1 and CRv4_Au5.s16.g6764.t2) or (CRv4_Au5.s10.g563.t1 and CRv4_Au5.s8.g14815.t1) or (CRv4_Au5.s10.g563.t1 and CRv4_Au5.s16.g6345.t1) or (CRv4_Au5.s10.g563.t1 and CRv4_Au5.s3.g10608.t1) or (CRv4_Au5.s10.g563.t1 and CRv4_Au5.s16.g6764.t2) | -
serine O-acetyltransferase, mitochondria | Acetyl-CoA + L-Serine → O-Acetyl-L-serine + Coenzyme A | mitochondria | 2.3.1.30 | CRv4_Au5.s17.g7321.t1 | -
aspartate aminotransferase, cysteate forming, mitochondria | 2-Oxoglutarate + L-Cysteate ⇌ 3-Sulfopyruvate + L-Glutamate | mitochondria | - | CRv4_Au5.s2.g8757.t1 or CRv4_Au5.s2.g9246.t1 or CRv4_Au5.s6.g12556.t1 | -
aspartate aminotransferase, cysteine forming | L-Glutamate + Mercaptopyruvate → 2-Oxoglutarate + L-Cysteine | mitochondria | 2.6.1.1, 2.6.1.3 | CRv4_Au5.s2.g8757.t1 or CRv4_Au5.s2.g9246.t1 | -
aspartate aminotransferase, glutamate forming, mitochondria | 3-Sulfino-L-alanine + 2-Oxoglutarate → 3-Sulfinopyruvate + L-Glutamate | mitochondria | 2.6.1.1 | CRv4_Au5.s2.g8757.t1 or CRv4_Au5.s2.g9246.t1 or CRv4_Au5.s6.g12556.t1 | -

Genes: CRv4_Au5.s2.g8757.t1, CRv4_Au5.s2.g9246.t1, CRv4_Au5.s6.g12556.t1, CRv4_Au5.s16.g6444.t1, CRv4_Au5.s3.g10432.t1, CRv4_Au5.s3.g10641.t1, CRv4_Au5.s16.g6345.t1, CRv4_Au5.s16.g6764.t2, CRv4_Au5.s3.g10608.t1, CRv4_Au5.s8.g14815.t1, CRv4_Au5.s23.g9860.t1, CRv4_Au5.s5.g12205.t1, CRv4_Au5.s5.g12205.t2, CRv4_Au5.s14.g5492.t1, CRv4_Au5.s10.g563.t1, CRv4_Au5.s3.g10547.t1, CRv4_Au5.s23.g9855.t1, CRv4_Au5.s17.g7321.t1

Subsystem: Cysteine metabolism